Escherichia_albertii_Metacyc (JunGeng/Microbiota-D3): thiamine salvage II
Organism: Escherichia albertii
3 reactions and 3 genes.

- ATP + 5-(2-hydroxyethyl)-4-methylthiazole => ADP + H+ + 4-methyl-5-(2-phosphooxyethyl)thiazole in the system. hydroxyethylthiazole kinase (EC 2.7.1.50), encoded by WP_113623277.1.
- 4-amino-2-methyl-5-(diphosphooxymethyl)pyrimidine + H+ + 4-methyl-5-(2-phosphooxyethyl)thiazole => diphosphate + thiamine phosphate in the system. TMP diphosphorylase;thiamine-phosphate diphosphorylase;thiamine monophosphate pyrophosphorylase;thiamine phosphate synthase (EC 2.5.1.3), encoded by WP_044709349.1.
- ATP + thiamine phosphate => ADP + thiamine diphosphate in the system. thiamine-monophosphate kinase;thiamine monophosphate kinase (EC 2.7.4.16), encoded by thiL [WP_000752131.1].

Genes: WP_113623277.1, WP_044709349.1, thiL